AGORA2 Rhodococcus rhodochrous ATCC 17895: Glyoxylate and dicarboxylate metabolism
Organism: Rhodococcus rhodochrous ATCC 17895
12 reactions and 24 genes.

reaction | equation | compartment | EC | gene rule | PMID
FDH: Formate Dehydrogenase | Formate + NAD+ → CO2 + NADH | cytosol | 1.2.1.2 | L299_RS0119150 or L299_RS0119145 | -
GLFRDO: glu-L[c]:ferredoxin oxidoreductase (transaminating) | Oxidized ferredoxin + 2 L-glutamate ⇌ 2-Oxoglutarate + Reduced ferredoxin + L-glutamine | cytosol | 1.4.7.1 | L299_RS0106215 | -
GLXS: Glyoxylate synthase, reversible | CoA + H+ + L-malate ⇌ Acetyl-CoA + glyoxylate + H2O | cytosol | 2.3.3.9 | L299_RS0102070 | -
GLXO1: Glyoxylate Oxidase | glyoxylate + H2O + NAD+ → 2 H+ + NADH + oxalate(2-) | cytosol | - | L299_RS0131985 or L299_RS0130510 or L299_RS0125410 or L299_RS0113610 or L299_RS0114100 or L299_RS0111485 or L299_RS0120955 or L299_RS0112540 or L299_RS0127490 or L299_RS0113345 or L299_RS0120380 or L299_RS0104210 | -
HPYRI: hydroxypyruvate isomerase | 3-hydroxypyruvate ⇌ 2-Hydroxy-3-oxopropanoate | cytosol | 5.3.1.22 | L299_RS0112185 | -
TRSAR: tartronate semialdehyde reductase irreversible | 2-Hydroxy-3-oxopropanoate + H+ + NADH → D-glycerate + NAD+ | cytosol | - | L299_RS0104505 or L299_RS0114110 or L299_RS0132705 | -
TRSARry: tartronate semialdehyde reductase, NADP | 2-Hydroxy-3-oxopropanoate + H+ + NADPH ⇌ D-glycerate + NADP+ | cytosol | 1.1.1.60 | L299_RS0104505 or L299_RS0114110 or L299_RS0132705 | -
PGLYCP: Phosphoglycolate Phosphatase | 2-phosphonatoglycolate(3-) + H2O → glycolate + phosphate | cytosol | 3.1.3.18 | L299_RS0126320 | -
GLYCTO1: Glycolate oxidase | glycolate + O2 → glyoxylate + Hydrogen peroxide | cytosol | 1.1.3.15 | unknown gene and (L299_RS0120010 or L299_RS0108985 or L299_RS0109330) | -
GLYCTO2: Glycolate oxidase | glycolate + Ubiquinone-8 → glyoxylate + Ubiquinol-8 | cytosol | 1.1.3.15 | unknown gene and (L299_RS0108985 or L299_RS0120010 or L299_RS0109330) and unknown gene | -
GLYCTO3: Glycolate oxidase | glycolate + Menaquinone 8 → glyoxylate + Menaquinol 8 | cytosol | 1.1.3.15 | (L299_RS0108985 or L299_RS0120010 or L299_RS0109330) and unknown genes | -
GLYCTO4: Glycolate oxidase | 2-Demethylmenaquinone 8 + glycolate → 2-Demethylmenaquinol 8 + glyoxylate | cytosol | 1.1.3.15 | unknown genes and (L299_RS0109330 or L299_RS0108985 or L299_RS0120010) | -

Genes: L299_RS0119150, L299_RS0119145, L299_RS0106215, L299_RS0131985, L299_RS0130510, L299_RS0125410, L299_RS0113610, L299_RS0114100, L299_RS0111485, L299_RS0120955, L299_RS0112540, L299_RS0127490, L299_RS0113345, L299_RS0120380, L299_RS0104210, L299_RS0102070, L299_RS0120010, L299_RS0108985, L299_RS0109330, L299_RS0112185, L299_RS0126320, L299_RS0104505, L299_RS0114110, L299_RS0132705